Path2Models BMID000000142812: genome-scale metabolic model of Chlamydia trachomatis E/SotonE4
Generated automatically from KEGG and MetaCyc with the SuBliMinaL Toolbox for the Path2Models project (PMID 24180668). The file also holds 915 placeholder transport steps without genes, one for each metabolite, which are not listed.

The model has 818 reactions, 1770 metabolites and 453 genes. Metabolites by compartment: intracellular 869, extracellular 868, biomass 33.
The model assigns no subsystems; reactions are grouped by the KEGG pathway of their KEGG reaction, so a group may be only a fragment of its pathway. Arrows are two-way because the pipeline did not curate directions.

Subsystems (reactions, genes):
- Reactions with no subsystem: 364, 152
- Purine metabolism: 48, 38
- Pyrimidine metabolism: 45, 36
- Fatty acid biosynthesis: 43, 11
- Glycolysis / Gluconeogenesis: 27, 31
- Aminoacyl-tRNA biosynthesis: 26, 42
- Pyruvate metabolism: 23, 26
- Citrate cycle (TCA cycle): 21, 20
- One carbon pool by folate: 21, 8
- Carbon fixation in photosynthetic organisms: 17, 19
- Phenylalanine, tyrosine and tryptophan biosynthesis: 17, 18
- Pentose phosphate pathway: 15, 19
- Carbon fixation pathways in prokaryotes: 15, 22
- Terpenoid backbone biosynthesis: 15, 18
- Valine, leucine and isoleucine degradation: 14, 10
- Peptidoglycan biosynthesis: 13, 15
- Folate biosynthesis: 13, 6
- Biotin metabolism: 13, 7
- Porphyrin and chlorophyll metabolism: 13, 20
- Methane metabolism: 12, 15
- Ubiquinone and other terpenoid-quinone biosynthesis: 12, 4
- Lysine biosynthesis: 12, 16
- Glycerophospholipid metabolism: 12, 21
- Lipopolysaccharide biosynthesis: 12, 16
- Amino sugar and nucleotide sugar metabolism: 11, 16
- Glycine, serine and threonine metabolism: 10, 15
- Riboflavin metabolism: 10, 10
- Starch and sucrose metabolism: 9, 10
- Glyoxylate and dicarboxylate metabolism: 8, 5
- Biosynthesis of unsaturated fatty acids: 7, 4
- Valine, leucine and isoleucine biosynthesis: 7, 2
- Pantothenate and CoA biosynthesis: 7, 5
- Fructose and mannose metabolism: 6, 7
- Cysteine and methionine metabolism: 5, 6
- Selenocompound metabolism: 5, 3
- Sulfur metabolism: 5, 2
- Galactose metabolism: 5, 2
- Butanoate metabolism: 5, 7
- Glutathione metabolism: 4, 5
- Alanine, aspartate and glutamate metabolism: 4, 3
- Nicotinate and nicotinamide metabolism: 4, 2
- Lipoic acid metabolism: 4, 5
- Propanoate metabolism: 3, 6
- D-Glutamine and D-glutamate metabolism: 3, 3
- Thiamine metabolism: 3, 5
- Glucosinolate biosynthesis: 3, 1
- Lysine degradation: 2, 3
- Glycerolipid metabolism: 2, 7
- Monoterpenoid biosynthesis: 2, 0
- Inositol phosphate metabolism: 1, 2
- Pentose and glucuronate interconversions: 1, 2
- Cyanoamino acid metabolism: 1, 2
- Benzoxazinoid biosynthesis: 1, 2
- Tetracycline biosynthesis: 1, 4
- Aflatoxin biosynthesis: 1, 4
- Zeatin biosynthesis: 1, 1
- Biosynthesis of ansamycins: 1, 1
- Toluene degradation: 1, 1
- Arginine and proline metabolism: 1, 1
- Fatty acid elongation: 1, 0
- Phenylalanine metabolism: 1, 1
- Tropane, piperidine and pyridine alkaloid biosynthesis: 1, 1
- D-Alanine metabolism: 1, 1
- alpha-Linolenic acid metabolism: 1, 1

Biomass reaction BIOMASS_REACTION: glycine + L-tyrosine zwitterion + L-aspartate(1-) + L-lysinium(1+) + L-threonine zwitterion + L-isoleucine zwitterion + L-leucine zwitterion + L-valine zwitterion + L-argininium(1+) + L-asparagine zwitterion + glutamate(1-) + L-glutamine zwitterion + L-proline + L-histidine zwitterion + L-alanine zwitterion + L-serine + L-cysteine zwitterion + L-methionine zwitterion + L-phenylalanine + L-tryptophan zwitterion + AMP + GMP(3-) + CMP + UMP(2-) + dAMP + dGMP(2-) + dCMP(2-) + dTMP + glycogen + ATP => ADP + phosphate + biomass